A KEGG organism pathway
Organism: Vibrio anguillarum NB10 (Prokaryotes > Bacteria > other Gammaproteobacteria > Vibrio) (part 1 of 8)
Derived from the reference map by orthology, which does not show that the pathway is active here.

Reaction sequence 1
(1) Acetyl-[acyl-carrier protein] + Malonyl-[acyl-carrier protein] <=> Acetoacetyl-[acp]. Acetyl-[acyl-carrier protein] + Malonyl-[acyl-carrier protein] <=> Acetoacetyl-[acp] + CO2 + Acyl-carrier protein (R04355, EC 2.3.1.179, 2.3.1.41). Catalysed by 3-oxoacyl-[acyl-carrier-protein] synthase I: VANGNB10_cI1765, fabB (VANGNB10_cI1917c); 3-oxoacyl-[acyl-carrier-protein] synthase II: fabF-1a (VANGNB10_cI1768), fabF-1b (VANGNB10_cI1832c).
(2) Acetoacetyl-[acp] <=> (3R)-3-Hydroxybutanoyl-[acyl-carrier protein]. (3R)-3-Hydroxybutanoyl-[acyl-carrier protein] + NADP+ <=> Acetoacetyl-[acp] + NADPH + H+ (R04533, EC 1.1.1.100). Catalysed by 3-oxoacyl-[acyl-carrier protein] reductase: fabG-1a (VANGNB10_cI1767), fabG-1b (VANGNB10_cI1834c).
(3) (3R)-3-Hydroxybutanoyl-[acyl-carrier protein] <=> But-2-enoyl-[acyl-carrier protein]. (3R)-3-Hydroxybutanoyl-[acyl-carrier protein] <=> But-2-enoyl-[acyl-carrier protein] + H2O (R04428, EC 4.2.1.59). Catalysed by 3-hydroxyacyl-[acyl-carrier protein] dehydratase / trans-2-decenoyl-[acyl-carrier protein] isomerase: fabA (VANGNB10_cI1267c); 3-hydroxyacyl-[acyl-carrier-protein] dehydratase: fabZ (VANGNB10_cI2036c).
(4) But-2-enoyl-[acyl-carrier protein] <=> Butyryl-[acp]. Butyryl-[acp] + NAD+ <=> But-2-enoyl-[acyl-carrier protein] + NADH + H+ (R04429, EC 1.3.1.9). Catalysed by enoyl-[acyl-carrier protein] reductase / trans-2-enoyl-CoA reductase (NAD+): VANGNB10_cI1573c, VANGNB10_cII0744.
(5) Butyryl-[acp] + Malonyl-[acyl-carrier protein] <=> 3-Oxohexanoyl-[acp]. Butyryl-[acp] + Malonyl-[acyl-carrier protein] <=> 3-Oxohexanoyl-[acp] + CO2 + Acyl-carrier protein (R04952, EC 2.3.1.179, 2.3.1.41). Catalysed by 3-oxoacyl-[acyl-carrier-protein] synthase I: VANGNB10_cI1765, fabB; 3-oxoacyl-[acyl-carrier-protein] synthase II: fabF-1a, fabF-1b.
(6) 3-Oxohexanoyl-[acp] <=> (3R)-3-Hydroxyhexanoyl-[acyl-carrier protein]. (3R)-3-Hydroxyhexanoyl-[acyl-carrier protein] + NADP+ <=> 3-Oxohexanoyl-[acp] + NADPH + H+ (R04953, EC 1.1.1.100). Catalysed by 3-oxoacyl-[acyl-carrier protein] reductase: fabG-1a, fabG-1b.
(7) (3R)-3-Hydroxyhexanoyl-[acyl-carrier protein] <=> trans-Hex-2-enoyl-[acp]. (3R)-3-Hydroxyhexanoyl-[acyl-carrier protein] <=> trans-Hex-2-enoyl-[acp] + H2O (R04954, EC 4.2.1.59). Catalysed by 3-hydroxyacyl-[acyl-carrier protein] dehydratase / trans-2-decenoyl-[acyl-carrier protein] isomerase: fabA; 3-hydroxyacyl-[acyl-carrier-protein] dehydratase: fabZ.
(8) trans-Hex-2-enoyl-[acp] <=> Hexanoyl-[acp]. Hexanoyl-[acp] + NAD+ <=> trans-Hex-2-enoyl-[acp] + NADH + H+ (R04955, EC 1.3.1.9). Catalysed by enoyl-[acyl-carrier protein] reductase / trans-2-enoyl-CoA reductase (NAD+): VANGNB10_cI1573c, VANGNB10_cII0744.
(9) Hexanoyl-[acp] + Malonyl-[acyl-carrier protein] <=> 3-Oxooctanoyl-[acp]. Hexanoyl-[acp] + Malonyl-[acyl-carrier protein] <=> 3-Oxooctanoyl-[acp] + CO2 + Acyl-carrier protein (R04957, EC 2.3.1.179, 2.3.1.41). Catalysed by 3-oxoacyl-[acyl-carrier-protein] synthase I: VANGNB10_cI1765, fabB; 3-oxoacyl-[acyl-carrier-protein] synthase II: fabF-1a, fabF-1b.
(10) 3-Oxooctanoyl-[acp] <=> (3R)-3-Hydroxyoctanoyl-[acyl-carrier protein]. (3R)-3-Hydroxyoctanoyl-[acyl-carrier protein] + NADP+ <=> 3-Oxooctanoyl-[acp] + NADPH + H+ (R04536, EC 1.1.1.100). Catalysed by 3-oxoacyl-[acyl-carrier protein] reductase: fabG-1a, fabG-1b.
(11) (3R)-3-Hydroxyoctanoyl-[acyl-carrier protein] <=> trans-Oct-2-enoyl-[acp]. (3R)-3-Hydroxyoctanoyl-[acyl-carrier protein] <=> trans-Oct-2-enoyl-[acp] + H2O (R04537, EC 4.2.1.59). Catalysed by 3-hydroxyacyl-[acyl-carrier protein] dehydratase / trans-2-decenoyl-[acyl-carrier protein] isomerase: fabA; 3-hydroxyacyl-[acyl-carrier-protein] dehydratase: fabZ.
(12) trans-Oct-2-enoyl-[acp] <=> Octanoyl-[acp]. Octanoyl-[acp] + NAD+ <=> trans-Oct-2-enoyl-[acp] + NADH + H+ (R04958, EC 1.3.1.9). Catalysed by enoyl-[acyl-carrier protein] reductase / trans-2-enoyl-CoA reductase (NAD+): VANGNB10_cI1573c, VANGNB10_cII0744.
(13) Octanoyl-[acp] + Malonyl-[acyl-carrier protein] <=> 3-Oxodecanoyl-[acp]. Octanoyl-[acp] + Malonyl-[acyl-carrier protein] <=> 3-Oxodecanoyl-[acp] + CO2 + Acyl-carrier protein (R04960, EC 2.3.1.179, 2.3.1.41). Catalysed by 3-oxoacyl-[acyl-carrier-protein] synthase I: VANGNB10_cI1765, fabB; 3-oxoacyl-[acyl-carrier-protein] synthase II: fabF-1a, fabF-1b.
(14) 3-Oxodecanoyl-[acp] <=> (3R)-3-Hydroxydecanoyl-[acyl-carrier protein]. (3R)-3-Hydroxydecanoyl-[acyl-carrier protein] + NADP+ <=> 3-Oxodecanoyl-[acp] + NADPH (R04534, EC 1.1.1.100). Catalysed by 3-oxoacyl-[acyl-carrier protein] reductase: fabG-1a, fabG-1b.
(15) (3R)-3-Hydroxydecanoyl-[acyl-carrier protein] <=> trans-Dec-2-enoyl-[acp]. (3R)-3-Hydroxydecanoyl-[acyl-carrier protein] <=> trans-Dec-2-enoyl-[acp] + H2O (R04535, EC 4.2.1.59). Catalysed by 3-hydroxyacyl-[acyl-carrier protein] dehydratase / trans-2-decenoyl-[acyl-carrier protein] isomerase: fabA; 3-hydroxyacyl-[acyl-carrier-protein] dehydratase: fabZ.
(16) trans-Dec-2-enoyl-[acp] <=> Decanoyl-[acp]. Decanoyl-[acp] + NAD+ <=> trans-Dec-2-enoyl-[acp] + NADH + H+ (R04961, EC 1.3.1.9). Catalysed by enoyl-[acyl-carrier protein] reductase / trans-2-enoyl-CoA reductase (NAD+): VANGNB10_cI1573c, VANGNB10_cII0744.
(17) Decanoyl-[acp] + Malonyl-[acyl-carrier protein] <=> 3-Oxododecanoyl-[acp]. Decanoyl-[acp] + Malonyl-[acyl-carrier protein] <=> 3-Oxododecanoyl-[acp] + CO2 + Acyl-carrier protein (R04963, EC 2.3.1.179, 2.3.1.41). Catalysed by 3-oxoacyl-[acyl-carrier-protein] synthase I: VANGNB10_cI1765, fabB; 3-oxoacyl-[acyl-carrier-protein] synthase II: fabF-1a, fabF-1b.
(18) 3-Oxododecanoyl-[acp] <=> (3R)-3-Hydroxydodecanoyl-[acyl-carrier protein]. (3R)-3-Hydroxydodecanoyl-[acyl-carrier protein] + NADP+ <=> 3-Oxododecanoyl-[acp] + NADPH + H+ (R04964, EC 1.1.1.100). Catalysed by 3-oxoacyl-[acyl-carrier protein] reductase: fabG-1a, fabG-1b.
(19) (3R)-3-Hydroxydodecanoyl-[acyl-carrier protein] <=> trans-Dodec-2-enoyl-[acp]. (3R)-3-Hydroxydodecanoyl-[acyl-carrier protein] <=> trans-Dodec-2-enoyl-[acp] + H2O (R04965, EC 4.2.1.59). Catalysed by 3-hydroxyacyl-[acyl-carrier protein] dehydratase / trans-2-decenoyl-[acyl-carrier protein] isomerase: fabA; 3-hydroxyacyl-[acyl-carrier-protein] dehydratase: fabZ.
(20) trans-Dodec-2-enoyl-[acp] <=> Dodecanoyl-[acyl-carrier protein]. Dodecanoyl-[acyl-carrier protein] + NAD+ <=> trans-Dodec-2-enoyl-[acp] + NADH + H+ (R04724, EC 1.3.1.9). Catalysed by enoyl-[acyl-carrier protein] reductase / trans-2-enoyl-CoA reductase (NAD+): VANGNB10_cI1573c, VANGNB10_cII0744.
(21) Dodecanoyl-[acyl-carrier protein] + Malonyl-[acyl-carrier protein] <=> 3-Oxotetradecanoyl-[acp]. Dodecanoyl-[acyl-carrier protein] + Malonyl-[acyl-carrier protein] <=> 3-Oxotetradecanoyl-[acp] + CO2 + Acyl-carrier protein (R04726, EC 2.3.1.179, 2.3.1.41). Catalysed by 3-oxoacyl-[acyl-carrier-protein] synthase I: VANGNB10_cI1765, fabB; 3-oxoacyl-[acyl-carrier-protein] synthase II: fabF-1a, fabF-1b.
(22) 3-Oxotetradecanoyl-[acp] <=> (3R)-3-Hydroxytetradecanoyl-[acyl-carrier protein]. (3R)-3-Hydroxytetradecanoyl-[acyl-carrier protein] + NADP+ <=> 3-Oxotetradecanoyl-[acp] + NADPH + H+ (R04566, EC 1.1.1.100). Catalysed by 3-oxoacyl-[acyl-carrier protein] reductase: fabG-1a, fabG-1b.
(23) (3R)-3-Hydroxytetradecanoyl-[acyl-carrier protein] <=> trans-Tetradec-2-enoyl-[acp]. (3R)-3-Hydroxytetradecanoyl-[acyl-carrier protein] <=> trans-Tetradec-2-enoyl-[acp] + H2O (R04568, EC 4.2.1.59). Catalysed by 3-hydroxyacyl-[acyl-carrier protein] dehydratase / trans-2-decenoyl-[acyl-carrier protein] isomerase: fabA; 3-hydroxyacyl-[acyl-carrier-protein] dehydratase: fabZ.
(24) trans-Tetradec-2-enoyl-[acp] <=> Tetradecanoyl-[acp]. Tetradecanoyl-[acp] + NAD+ <=> trans-Tetradec-2-enoyl-[acp] + NADH + H+ (R04966, EC 1.3.1.9). Catalysed by enoyl-[acyl-carrier protein] reductase / trans-2-enoyl-CoA reductase (NAD+): VANGNB10_cI1573c, VANGNB10_cII0744.
(25) Tetradecanoyl-[acp] + Malonyl-[acyl-carrier protein] <=> 3-Oxohexadecanoyl-[acp]. Tetradecanoyl-[acp] + Malonyl-[acyl-carrier protein] <=> 3-Oxohexadecanoyl-[acp] + CO2 + Acyl-carrier protein (R04968, EC 2.3.1.179, 2.3.1.41). Catalysed by 3-oxoacyl-[acyl-carrier-protein] synthase I: VANGNB10_cI1765, fabB; 3-oxoacyl-[acyl-carrier-protein] synthase II: fabF-1a, fabF-1b.
(26) 3-Oxohexadecanoyl-[acp] <=> (3R)-3-Hydroxypalmitoyl-[acyl-carrier protein]. (3R)-3-Hydroxypalmitoyl-[acyl-carrier protein] + NADP+ <=> 3-Oxohexadecanoyl-[acp] + NADPH + H+ (R04543, EC 1.1.1.100). Catalysed by 3-oxoacyl-[acyl-carrier protein] reductase: fabG-1a, fabG-1b.
(27) (3R)-3-Hydroxypalmitoyl-[acyl-carrier protein] <=> trans-Hexadec-2-enoyl-[acp]. (3R)-3-Hydroxypalmitoyl-[acyl-carrier protein] <=> trans-Hexadec-2-enoyl-[acp] + H2O (R04544, EC 4.2.1.59). Catalysed by 3-hydroxyacyl-[acyl-carrier protein] dehydratase / trans-2-decenoyl-[acyl-carrier protein] isomerase: fabA; 3-hydroxyacyl-[acyl-carrier-protein] dehydratase: fabZ.
(28) trans-Hexadec-2-enoyl-[acp] <=> Hexadecanoyl-[acp]. Hexadecanoyl-[acp] + NAD+ <=> trans-Hexadec-2-enoyl-[acp] + NADH + H+ (R04969, EC 1.3.1.9). Catalysed by enoyl-[acyl-carrier protein] reductase / trans-2-enoyl-CoA reductase (NAD+): VANGNB10_cI1573c, VANGNB10_cII0744.

Reaction sequence 2 (genes listed for only part of it)
(1) Palmitoyl-CoA <=> trans-Hexadec-2-enoyl-CoA. Palmitoyl-CoA + FAD <=> trans-Hexadec-2-enoyl-CoA + FADH2 (R01279, EC 1.3.99.-). Catalysed by acyl-CoA dehydrogenase: VANGNB10_cI1574c, fadE (VANGNB10_cI2018).
(2) trans-Hexadec-2-enoyl-CoA <=> (S)-3-Hydroxyhexadecanoyl-CoA. (S)-3-Hydroxyhexadecanoyl-CoA <=> trans-Hexadec-2-enoyl-CoA + H2O (R04738, EC 4.2.1.17). Catalysed by 3-hydroxyacyl-CoA dehydrogenase / enoyl-CoA hydratase / 3-hydroxybutyryl-CoA epimerase: fadJ (VANGNB10_cI0923); 3-hydroxyacyl-CoA dehydrogenase / enoyl-CoA hydratase / 3-hydroxybutyryl-CoA epimerase / enoyl-CoA isomerase: fadB (VANGNB10_cI2694).
(3) (S)-3-Hydroxyhexadecanoyl-CoA <=> 3-Oxopalmitoyl-CoA. (S)-3-Hydroxyhexadecanoyl-CoA + NAD+ <=> 3-Oxopalmitoyl-CoA + NADH + H+ (R04737, EC 1.1.1.35). Catalysed by 3-hydroxyacyl-CoA dehydrogenase / enoyl-CoA hydratase / 3-hydroxybutyryl-CoA epimerase: fadJ; 3-hydroxyacyl-CoA dehydrogenase / enoyl-CoA hydratase / 3-hydroxybutyryl-CoA epimerase / enoyl-CoA isomerase: fadB.
(4) 3-Oxopalmitoyl-CoA <=> Tetradecanoyl-CoA + Acetyl-CoA. Tetradecanoyl-CoA + Acetyl-CoA <=> CoA + 3-Oxopalmitoyl-CoA (R03991, EC 2.3.1.16). Catalysed by acetyl-CoA acyltransferase: fadI (VANGNB10_cI0922), fadA (VANGNB10_cI2695).
(5) Tetradecanoyl-CoA <=> trans-Tetradec-2-enoyl-CoA. Tetradecanoyl-CoA + FAD <=> trans-Tetradec-2-enoyl-CoA + FADH2 (R03990, EC 1.3.99.-). Catalysed by acyl-CoA dehydrogenase: VANGNB10_cI1574c, fadE.
(6) trans-Tetradec-2-enoyl-CoA <=> (S)-3-Hydroxytetradecanoyl-CoA. (S)-3-Hydroxytetradecanoyl-CoA <=> trans-Tetradec-2-enoyl-CoA + H2O (R04740, EC 4.2.1.17). Catalysed by 3-hydroxyacyl-CoA dehydrogenase / enoyl-CoA hydratase / 3-hydroxybutyryl-CoA epimerase: fadJ; 3-hydroxyacyl-CoA dehydrogenase / enoyl-CoA hydratase / 3-hydroxybutyryl-CoA epimerase / enoyl-CoA isomerase: fadB.
(7) (S)-3-Hydroxytetradecanoyl-CoA <=> 3-Oxotetradecanoyl-CoA. (S)-3-Hydroxytetradecanoyl-CoA + NAD+ <=> 3-Oxotetradecanoyl-CoA + NADH (R04739, EC 1.1.1.35). Catalysed by 3-hydroxyacyl-CoA dehydrogenase / enoyl-CoA hydratase / 3-hydroxybutyryl-CoA epimerase: fadJ; 3-hydroxyacyl-CoA dehydrogenase / enoyl-CoA hydratase / 3-hydroxybutyryl-CoA epimerase / enoyl-CoA isomerase: fadB.
(8) 3-Oxotetradecanoyl-CoA <=> Lauroyl-CoA + Acetyl-CoA. Lauroyl-CoA + Acetyl-CoA <=> CoA + 3-Oxotetradecanoyl-CoA (R03858, EC 2.3.1.16). Catalysed by acetyl-CoA acyltransferase: fadI, fadA.
(9) Lauroyl-CoA <=> 2-trans-Dodecenoyl-CoA. Lauroyl-CoA + FAD <=> 2-trans-Dodecenoyl-CoA + FADH2 (R03857, EC 1.3.99.-). Catalysed by acyl-CoA dehydrogenase: VANGNB10_cI1574c, fadE.
(10) 2-trans-Dodecenoyl-CoA <=> (S)-3-Hydroxydodecanoyl-CoA. (S)-3-Hydroxydodecanoyl-CoA <=> 2-trans-Dodecenoyl-CoA + H2O (R04170, EC 4.2.1.17). Catalysed by 3-hydroxyacyl-CoA dehydrogenase / enoyl-CoA hydratase / 3-hydroxybutyryl-CoA epimerase: fadJ; 3-hydroxyacyl-CoA dehydrogenase / enoyl-CoA hydratase / 3-hydroxybutyryl-CoA epimerase / enoyl-CoA isomerase: fadB.
(11) (S)-3-Hydroxydodecanoyl-CoA <=> 3-Oxododecanoyl-CoA. (S)-3-Hydroxydodecanoyl-CoA + NAD+ <=> 3-Oxododecanoyl-CoA + NADH + H+ (R04741, EC 1.1.1.35). Catalysed by 3-hydroxyacyl-CoA dehydrogenase / enoyl-CoA hydratase / 3-hydroxybutyryl-CoA epimerase: fadJ; 3-hydroxyacyl-CoA dehydrogenase / enoyl-CoA hydratase / 3-hydroxybutyryl-CoA epimerase / enoyl-CoA isomerase: fadB.
(12) 3-Oxododecanoyl-CoA <=> Decanoyl-CoA + Acetyl-CoA. Decanoyl-CoA + Acetyl-CoA <=> CoA + 3-Oxododecanoyl-CoA (R04742, EC 2.3.1.16). Catalysed by acetyl-CoA acyltransferase: fadI, fadA.
(13) Decanoyl-CoA <=> trans-Dec-2-enoyl-CoA. Decanoyl-CoA + FAD <=> trans-Dec-2-enoyl-CoA + FADH2 (R04754, EC 1.3.99.-). Catalysed by acyl-CoA dehydrogenase: VANGNB10_cI1574c, fadE.
(14) trans-Dec-2-enoyl-CoA <=> (S)-Hydroxydecanoyl-CoA. (S)-Hydroxydecanoyl-CoA <=> trans-Dec-2-enoyl-CoA + H2O (R04744, EC 4.2.1.17). Catalysed by 3-hydroxyacyl-CoA dehydrogenase / enoyl-CoA hydratase / 3-hydroxybutyryl-CoA epimerase: fadJ; 3-hydroxyacyl-CoA dehydrogenase / enoyl-CoA hydratase / 3-hydroxybutyryl-CoA epimerase / enoyl-CoA isomerase: fadB.
(15) (S)-Hydroxydecanoyl-CoA <=> 3-Oxodecanoyl-CoA. Reaction R04743. No gene is listed for this step.
(16) 3-Oxodecanoyl-CoA <=> Octanoyl-CoA + Acetyl-CoA. Octanoyl-CoA + Acetyl-CoA <=> CoA + 3-Oxodecanoyl-CoA (R03778, EC 2.3.1.16). Catalysed by acetyl-CoA acyltransferase: fadI, fadA.
(17) Octanoyl-CoA <=> trans-Oct-2-enoyl-CoA. Octanoyl-CoA + FAD <=> trans-Oct-2-enoyl-CoA + FADH2 (R03777, EC 1.3.99.-). Catalysed by acyl-CoA dehydrogenase: VANGNB10_cI1574c, fadE.
(18) trans-Oct-2-enoyl-CoA <=> (S)-3-Hydroxyoctanoyl-CoA. (S)-3-Hydroxyoctanoyl-CoA <=> trans-Oct-2-enoyl-CoA + H2O (R04746, EC 4.2.1.17). Catalysed by 3-hydroxyacyl-CoA dehydrogenase / enoyl-CoA hydratase / 3-hydroxybutyryl-CoA epimerase: fadJ; 3-hydroxyacyl-CoA dehydrogenase / enoyl-CoA hydratase / 3-hydroxybutyryl-CoA epimerase / enoyl-CoA isomerase: fadB.
(19) (S)-3-Hydroxyoctanoyl-CoA <=> 3-Oxooctanoyl-CoA. (S)-3-Hydroxyoctanoyl-CoA + NAD+ <=> 3-Oxooctanoyl-CoA + NADH + H+ (R04745, EC 1.1.1.35). Catalysed by 3-hydroxyacyl-CoA dehydrogenase / enoyl-CoA hydratase / 3-hydroxybutyryl-CoA epimerase: fadJ; 3-hydroxyacyl-CoA dehydrogenase / enoyl-CoA hydratase / 3-hydroxybutyryl-CoA epimerase / enoyl-CoA isomerase: fadB.
(20) 3-Oxooctanoyl-CoA <=> Hexanoyl-CoA + Acetyl-CoA. Hexanoyl-CoA + Acetyl-CoA <=> CoA + 3-Oxooctanoyl-CoA (R04747, EC 2.3.1.16). Catalysed by acetyl-CoA acyltransferase: fadI, fadA.
(21) Hexanoyl-CoA <=> trans-Hex-2-enoyl-CoA. Hexanoyl-CoA + FAD <=> trans-Hex-2-enoyl-CoA + FADH2 (R04751, EC 1.3.99.-). Catalysed by acyl-CoA dehydrogenase: VANGNB10_cI1574c, fadE.
(22) trans-Hex-2-enoyl-CoA <=> (S)-Hydroxyhexanoyl-CoA. (S)-Hydroxyhexanoyl-CoA <=> trans-Hex-2-enoyl-CoA + H2O (R04749, EC 4.2.1.17). Catalysed by 3-hydroxyacyl-CoA dehydrogenase / enoyl-CoA hydratase / 3-hydroxybutyryl-CoA epimerase: fadJ; 3-hydroxyacyl-CoA dehydrogenase / enoyl-CoA hydratase / 3-hydroxybutyryl-CoA epimerase / enoyl-CoA isomerase: fadB.
(23) (S)-Hydroxyhexanoyl-CoA <=> 3-Oxohexanoyl-CoA. (S)-Hydroxyhexanoyl-CoA + NAD+ <=> 3-Oxohexanoyl-CoA + NADH + H+ (R04748, EC 1.1.1.35). Catalysed by 3-hydroxyacyl-CoA dehydrogenase / enoyl-CoA hydratase / 3-hydroxybutyryl-CoA epimerase: fadJ; 3-hydroxyacyl-CoA dehydrogenase / enoyl-CoA hydratase / 3-hydroxybutyryl-CoA epimerase / enoyl-CoA isomerase: fadB.
(24) 3-Oxohexanoyl-CoA <=> Butanoyl-CoA + Acetyl-CoA. Acetyl-CoA + Butanoyl-CoA <=> CoA + 3-Oxohexanoyl-CoA (R01177, EC 2.3.1.16). Catalysed by acetyl-CoA acyltransferase: fadI, fadA.
(25) Butanoyl-CoA <=> Crotonoyl-CoA. Butanoyl-CoA + FAD <=> FADH2 + Crotonoyl-CoA (R01175, EC 1.3.99.-). Catalysed by acyl-CoA dehydrogenase: VANGNB10_cI1574c, fadE.
(26) Crotonoyl-CoA <=> (S)-3-Hydroxybutanoyl-CoA. (S)-3-Hydroxybutanoyl-CoA <=> Crotonoyl-CoA + H2O (R03026, EC 4.2.1.17). Catalysed by 3-hydroxyacyl-CoA dehydrogenase / enoyl-CoA hydratase / 3-hydroxybutyryl-CoA epimerase: fadJ; 3-hydroxyacyl-CoA dehydrogenase / enoyl-CoA hydratase / 3-hydroxybutyryl-CoA epimerase / enoyl-CoA isomerase: fadB.
(27) (S)-3-Hydroxybutanoyl-CoA <=> Acetoacetyl-CoA. (S)-3-Hydroxybutanoyl-CoA + NAD+ <=> Acetoacetyl-CoA + NADH + H+ (R01975, EC 1.1.1.35). Catalysed by 3-hydroxyacyl-CoA dehydrogenase / enoyl-CoA hydratase / 3-hydroxybutyryl-CoA epimerase: fadJ; 3-hydroxyacyl-CoA dehydrogenase / enoyl-CoA hydratase / 3-hydroxybutyryl-CoA epimerase / enoyl-CoA isomerase: fadB.
(28) Acetoacetyl-CoA <=> Acetyl-CoA. 2 Acetyl-CoA <=> CoA + Acetoacetyl-CoA (R00238, EC 2.3.1.16). Catalysed by acetyl-CoA acyltransferase: fadI, fadA.

Reaction sequence 3
(1) 5-Phospho-alpha-D-ribose 1-diphosphate + L-Glutamine <=> 5-Phosphoribosylamine. 5-Phosphoribosylamine + Diphosphate + L-Glutamate <=> L-Glutamine + 5-Phospho-alpha-D-ribose 1-diphosphate + H2O (R01072, EC 2.4.2.14). Catalysed by amidophosphoribosyltransferase: purF (VANGNB10_cI0875).
(2) 5-Phosphoribosylamine <=> 5'-Phosphoribosylglycinamide. ATP + 5-Phosphoribosylamine + Glycine <=> ADP + Orthophosphate + 5'-Phosphoribosylglycinamide (R04144, EC 6.3.4.13). Catalysed by phosphoribosylamine---glycine ligase: purD (VANGNB10_cI2473).
(3) 5'-Phosphoribosylglycinamide <=> 5'-Phosphoribosyl-N-formylglycinamide. 10-Formyltetrahydrofolate + 5'-Phosphoribosylglycinamide <=> Tetrahydrofolate + 5'-Phosphoribosyl-N-formylglycinamide (R04325, EC 2.1.2.2). Catalysed by phosphoribosylglycinamide formyltransferase 1: purN (VANGNB10_cI2015). Alternatively: Formate + ATP + 5'-Phosphoribosylglycinamide <=> ADP + Orthophosphate + 5'-Phosphoribosyl-N-formylglycinamide (R06974, EC 6.3.1.21). Catalysed by phosphoribosylglycinamide formyltransferase 2: purT (VANGNB10_cI1543).
(4) 5'-Phosphoribosyl-N-formylglycinamide <=> 2-(Formamido)-N1-(5'-phosphoribosyl)acetamidine. ATP + 5'-Phosphoribosyl-N-formylglycinamide + L-Glutamine + H2O <=> ADP + Orthophosphate + 2-(Formamido)-N1-(5'-phosphoribosyl)acetamidine + L-Glutamate (R04463, EC 6.3.5.3). Catalysed by phosphoribosylformylglycinamidine synthase: purL (VANGNB10_cI0751).
(5) 2-(Formamido)-N1-(5'-phosphoribosyl)acetamidine <=> Aminoimidazole ribotide. ATP + 2-(Formamido)-N1-(5'-phosphoribosyl)acetamidine <=> ADP + Orthophosphate + Aminoimidazole ribotide (R04208, EC 6.3.3.1). Catalysed by phosphoribosylformylglycinamidine cyclo-ligase: purM (VANGNB10_cI2014).
(6) Aminoimidazole ribotide <=> 5-Carboxyamino-1-(5-phospho-D-ribosyl)imidazole. ATP + Aminoimidazole ribotide + HCO3- <=> ADP + Orthophosphate + 5-Carboxyamino-1-(5-phospho-D-ribosyl)imidazole (R07404, EC 6.3.4.18). Catalysed by 5-(carboxyamino)imidazole ribonucleotide synthase: purK (VANGNB10_cI0061c).
(7) 5-Carboxyamino-1-(5-phospho-D-ribosyl)imidazole <=> 1-(5-Phospho-D-ribosyl)-5-amino-4-imidazolecarboxylate (R07405, EC 5.4.99.18). Catalysed by 5-(carboxyamino)imidazole ribonucleotide mutase: purE (VANGNB10_cI0062c).
(8) 1-(5-Phospho-D-ribosyl)-5-amino-4-imidazolecarboxylate <=> 1-(5'-Phosphoribosyl)-5-amino-4-(N-succinocarboxamide)-imidazole. ATP + 1-(5-Phospho-D-ribosyl)-5-amino-4-imidazolecarboxylate + L-Aspartate <=> ADP + Orthophosphate + 1-(5'-Phosphoribosyl)-5-amino-4-(N-succinocarboxamide)-imidazole (R04591, EC 6.3.2.6). Catalysed by phosphoribosylaminoimidazole-succinocarboxamide synthase: purC (VANGNB10_cI1044c).
(9) 1-(5'-Phosphoribosyl)-5-amino-4-(N-succinocarboxamide)-imidazole <=> 1-(5'-Phosphoribosyl)-5-amino-4-imidazolecarboxamide. 1-(5'-Phosphoribosyl)-5-amino-4-(N-succinocarboxamide)-imidazole <=> Fumarate + 1-(5'-Phosphoribosyl)-5-amino-4-imidazolecarboxamide (R04559, EC 4.3.2.2). Catalysed by adenylosuccinate lyase: purB (VANGNB10_cI1060c).
(10) 1-(5'-Phosphoribosyl)-5-amino-4-imidazolecarboxamide <=> 1-(5'-Phosphoribosyl)-5-formamido-4-imidazolecarboxamide. 10-Formyltetrahydrofolate + 1-(5'-Phosphoribosyl)-5-amino-4-imidazolecarboxamide <=> Tetrahydrofolate + 1-(5'-Phosphoribosyl)-5-formamido-4-imidazolecarboxamide (R04560, EC 2.1.2.3). Catalysed by phosphoribosylaminoimidazolecarboxamide formyltransferase / IMP cyclohydrolase: purH (VANGNB10_cI2472).
(11) 1-(5'-Phosphoribosyl)-5-formamido-4-imidazolecarboxamide <=> IMP. IMP + H2O <=> 1-(5'-Phosphoribosyl)-5-formamido-4-imidazolecarboxamide (R01127, EC 3.5.4.10). Catalysed by phosphoribosylaminoimidazolecarboxamide formyltransferase / IMP cyclohydrolase: purH.

Reaction sequence 4
(1) beta-D-Glucose 6-phosphate <=> D-Glucono-1,5-lactone 6-phosphate. beta-D-Glucose 6-phosphate + NADP+ <=> D-Glucono-1,5-lactone 6-phosphate + NADPH + H+ (R02736, EC 1.1.1.363, 1.1.1.49). Catalysed by glucose-6-phosphate 1-dehydrogenase: zwf (VANGNB10_cII0959). Alternatively: beta-D-Glucose 6-phosphate + NAD+ <=> D-Glucono-1,5-lactone 6-phosphate + NADH + H+ (R10907, EC 1.1.1.363). Catalysed by glucose-6-phosphate 1-dehydrogenase: zwf.
(2) D-Glucono-1,5-lactone 6-phosphate <=> 6-Phospho-D-gluconate. D-Glucono-1,5-lactone 6-phosphate + H2O <=> 6-Phospho-D-gluconate (R02035, EC 3.1.1.31). Catalysed by 6-phosphogluconolactonase: pgl (VANGNB10_cII0960); 6-phosphogluconolactonase: VANGNB10_cI1459c.
(3) 6-Phospho-D-gluconate <=> D-Ribulose 5-phosphate. 6-Phospho-D-gluconate + NADP+ <=> D-Ribulose 5-phosphate + CO2 + NADPH + H+ (R01528, EC 1.1.1.44). Catalysed by 6-phosphogluconate dehydrogenase: gnd (VANGNB10_cII0961). Alternatively: 6-Phospho-D-gluconate + NAD+ <=> D-Ribulose 5-phosphate + CO2 + NADH + H+ (R10221, EC 1.1.1.343). Catalysed by 6-phosphogluconate dehydrogenase: gnd.
(4) D-Ribulose 5-phosphate <=> D-Xylulose 5-phosphate (R01529, EC 5.1.3.1). Catalysed by ribulose-phosphate 3-epimerase: rpe (VANGNB10_cI2379c).
(5) From the product of step 3: D-Ribulose 5-phosphate <=> D-Ribose 5-phosphate. D-Ribose 5-phosphate <=> D-Ribulose 5-phosphate (R01056, EC 5.3.1.6). Catalysed by ribose 5-phosphate isomerase A: rpiA (VANGNB10_cI2239).
(6) D-Ribose 5-phosphate + D-Xylulose 5-phosphate <=> Sedoheptulose 7-phosphate + D-Glyceraldehyde 3-phosphate. Sedoheptulose 7-phosphate + D-Glyceraldehyde 3-phosphate <=> D-Ribose 5-phosphate + D-Xylulose 5-phosphate (R01641, EC 2.2.1.1). Catalysed by transketolase: tktA (VANGNB10_cI0345), tktA (VANGNB10_cII0557).
(7) Sedoheptulose 7-phosphate + D-Glyceraldehyde 3-phosphate <=> D-Erythrose 4-phosphate + D-Fructose 6-phosphate (R08575, EC 2.2.1.2). Catalysed by transaldolase: talB (VANGNB10_cII0556).
(8) D-Erythrose 4-phosphate + D-Xylulose 5-phosphate <=> D-Fructose 6-phosphate + D-Glyceraldehyde 3-phosphate. D-Fructose 6-phosphate + D-Glyceraldehyde 3-phosphate <=> D-Erythrose 4-phosphate + D-Xylulose 5-phosphate (R01067, EC 2.2.1.1). Catalysed by transketolase: tktA.
(9) D-Fructose 6-phosphate <=> alpha-D-Glucose 6-phosphate. alpha-D-Glucose 6-phosphate <=> D-Fructose 6-phosphate (R13199, EC 5.3.1.9). Catalysed by glucose-6-phosphate isomerase: pgi (VANGNB10_cI0252).
(10) alpha-D-Glucose 6-phosphate <=> beta-D-Glucose 6-phosphate (R02739, EC 5.1.3.15, 5.3.1.9). Catalysed by glucose-6-phosphate 1-epimerase: VANGNB10_cI0935c; glucose-6-phosphate isomerase: pgi.

Reaction sequence 5
(1) Acetyl-CoA + Oxaloacetate <=> Citrate. Citrate + CoA <=> Acetyl-CoA + H2O + Oxaloacetate (R00351, EC 2.3.3.1, 2.3.3.5). Catalysed by citrate synthase: gltA (VANGNB10_cI1902); 2-methylcitrate synthase: prpC (VANGNB10_cI1219).
(2) Citrate <=> Isocitrate. Citrate <=> cis-Aconitate + H2O (R01325, EC 4.2.1.3). Catalysed by aconitate hydratase 2 / 2-methylisocitrate dehydratase: acnB (VANGNB10_cI0501). Then: Isocitrate <=> cis-Aconitate + H2O (R01900, EC 4.2.1.3). Catalysed by aconitate hydratase 2 / 2-methylisocitrate dehydratase: acnB. Alternatively: Citrate <=> Isocitrate (R01324, EC 4.2.1.3). Catalysed by aconitate hydratase 2 / 2-methylisocitrate dehydratase: acnB.
(3) Isocitrate <=> 2-Oxoglutarate. Isocitrate + NADP+ <=> Oxalosuccinate + NADPH + H+ (R01899, EC 1.1.1.42). Catalysed by isocitrate dehydrogenase: icd (VANGNB10_cI1076). Then: Oxalosuccinate <=> 2-Oxoglutarate + CO2 (R00268, EC 1.1.1.42). Catalysed by isocitrate dehydrogenase: icd. Alternatively: Isocitrate + NADP+ <=> 2-Oxoglutarate + CO2 + NADPH + H+ (R00267, EC 1.1.1.42). Catalysed by isocitrate dehydrogenase: icd.
(4) 2-Oxoglutarate + Enzyme N6-(lipoyl)lysine => [Dihydrolipoyllysine-residue succinyltransferase] S-succinyldihydrolipoyllysine. 2-Oxoglutarate + Thiamin diphosphate <=> 3-Carboxy-1-hydroxypropyl-ThPP + CO2 (R00621, EC 1.2.4.2). Catalysed by 2-oxoglutarate dehydrogenase E1 component: sucA (VANGNB10_cI1897c). Then: 3-Carboxy-1-hydroxypropyl-ThPP + Enzyme N6-(lipoyl)lysine <=> [Dihydrolipoyllysine-residue succinyltransferase] S-succinyldihydrolipoyllysine + Thiamin diphosphate (R03316, EC 1.2.4.2). Catalysed by 2-oxoglutarate dehydrogenase E1 component: sucA. Alternatively: 2-Oxoglutarate + Enzyme N6-(lipoyl)lysine <=> [Dihydrolipoyllysine-residue succinyltransferase] S-succinyldihydrolipoyllysine + CO2 (R01700, EC 1.2.4.2). Catalysed by 2-oxoglutarate dehydrogenase E1 component: sucA.
(5) [Dihydrolipoyllysine-residue succinyltransferase] S-succinyldihydrolipoyllysine => Succinyl-CoA + Enzyme N6-(dihydrolipoyl)lysine. Succinyl-CoA + Enzyme N6-(dihydrolipoyl)lysine <=> CoA + [Dihydrolipoyllysine-residue succinyltransferase] S-succinyldihydrolipoyllysine (R02570, EC 2.3.1.61). Catalysed by 2-oxoglutarate dehydrogenase E2 component (dihydrolipoamide succinyltransferase): sucB (VANGNB10_cI1896c).
(6) Enzyme N6-(dihydrolipoyl)lysine <=> Enzyme N6-(lipoyl)lysine. Enzyme N6-(dihydrolipoyl)lysine + NAD+ <=> Enzyme N6-(lipoyl)lysine + NADH + H+ (R07618, EC 1.8.1.4). Catalysed by dihydrolipoyl dehydrogenase: lpdA (VANGNB10_cI0483), VANGNB10_cI2392.
(7) Succinyl-CoA <=> Succinate. ATP + Succinate + CoA <=> ADP + Orthophosphate + Succinyl-CoA (R00405, EC 6.2.1.5). Catalysed by succinyl-CoA synthetase alpha subunit: sucD (VANGNB10_cI1894c); succinyl-CoA synthetase beta subunit: sucC (VANGNB10_cI1895c).
(8) Succinate <=> Fumarate. Quinone + Succinate <=> Hydroquinone + Fumarate (R02164, EC 1.3.5.1). Catalysed by succinate dehydrogenase flavoprotein subunit: sdhA (VANGNB10_cI1899c); succinate dehydrogenase iron-sulfur subunit: sdhB (VANGNB10_cI1898c); succinate dehydrogenase cytochrome b subunit: sdhC (VANGNB10_cI1901c); succinate dehydrogenase membrane anchor subunit: sdhD (VANGNB10_cI1900c); succinate dehydrogenase flavoprotein subunit: sdhA_frdA (VANGNB10_cI2406); succinate dehydrogenase iron-sulfur subunit: frdB (VANGNB10_cI2407); succinate dehydrogenase subunit C: frdC (VANGNB10_cI2408); succinate dehydrogenase subunit D: frdD (VANGNB10_cI2409).
(9) Fumarate <=> (S)-Malate. (S)-Malate <=> Fumarate + H2O (R01082, EC 4.2.1.2). Catalysed by fumarate hydratase, class I: fumB (VANGNB10_cI1392c).
(10) (S)-Malate <=> Oxaloacetate. (S)-Malate + NAD+ <=> Oxaloacetate + NADH + H+ (R00342, EC 1.1.1.37). Catalysed by malate dehydrogenase: mdh (VANGNB10_cI0308).

Reaction sequence 6
(1) Pyruvate <=> (S)-2-Acetolactate. (S)-2-Acetolactate + CO2 <=> 2 Pyruvate (R00226, EC 2.2.1.6). Catalysed by acetolactate synthase I/II/III large subunit: ilvG (VANGNB10_cI0028c), ilvI (VANGNB10_cI2242c), VANGNB10_cI2514c, alsS (VANGNB10_cII0927); acetolactate synthase I/III small subunit: ilvH (VANGNB10_cI2241c); acetolactate synthase II small subunit: ilvM (VANGNB10_cI0027c).
(2) (S)-2-Acetolactate <=> 3-Hydroxy-3-methyl-2-oxobutanoic acid (R05071, EC 1.1.1.86). Catalysed by ketol-acid reductoisomerase: ilvC (VANGNB10_cI2642c).
(3) 3-Hydroxy-3-methyl-2-oxobutanoic acid => (R)-2,3-Dihydroxy-3-methylbutanoate. (R)-2,3-Dihydroxy-3-methylbutanoate + NADP+ <=> 3-Hydroxy-3-methyl-2-oxobutanoic acid + NADPH + H+ (R04440, EC 1.1.1.86). Catalysed by ketol-acid reductoisomerase: ilvC.
Alternative to steps 2-3: (S)-2-Acetolactate => (R)-2,3-Dihydroxy-3-methylbutanoate. (R)-2,3-Dihydroxy-3-methylbutanoate + NADP+ <=> (S)-2-Acetolactate + NADPH + H+ (R04439, EC 1.1.1.86). Catalysed by ketol-acid reductoisomerase: ilvC.
(4) (R)-2,3-Dihydroxy-3-methylbutanoate <=> 3-Methyl-2-oxobutanoic acid. (R)-2,3-Dihydroxy-3-methylbutanoate <=> 3-Methyl-2-oxobutanoic acid + H2O (R04441, EC 4.2.1.9). Catalysed by dihydroxy-acid dehydratase: ilvD (VANGNB10_cI0025c).
(5) 3-Methyl-2-oxobutanoic acid <=> L-Valine. L-Valine + 2-Oxoglutarate <=> 3-Methyl-2-oxobutanoic acid + L-Glutamate (R01214, EC 2.6.1.42). Catalysed by branched-chain amino acid aminotransferase: ilvE (VANGNB10_cI0026c).
(6) New starting compound: 2-Oxobutanoate <=> (S)-2-Aceto-2-hydroxybutanoate. Pyruvate + 2-Oxobutanoate <=> (S)-2-Aceto-2-hydroxybutanoate + CO2 (R08648, EC 2.2.1.6). Catalysed by acetolactate synthase I/II/III large subunit: ilvG, ilvI, VANGNB10_cI2514c, alsS; acetolactate synthase I/III small subunit: ilvH; acetolactate synthase II small subunit: ilvM.
(7) (S)-2-Aceto-2-hydroxybutanoate <=> (R)-3-Hydroxy-3-methyl-2-oxopentanoate (R05069, EC 1.1.1.86). Catalysed by ketol-acid reductoisomerase: ilvC.
(8) (R)-3-Hydroxy-3-methyl-2-oxopentanoate => (R)-2,3-Dihydroxy-3-methylpentanoate. (R)-2,3-Dihydroxy-3-methylpentanoate + NADP+ <=> (R)-3-Hydroxy-3-methyl-2-oxopentanoate + NADPH + H+ (R05068, EC 1.1.1.86). Catalysed by ketol-acid reductoisomerase: ilvC.

The pathway described above: Metabolic pathways - Vibrio anguillarum NB10
KEGG pathway vau01100
Class: Pathway map
